AGORA2 Erysipelatoclostridium nov ERR2221185: Glycerophospholipid metabolism (part 2 of 2)
Organism: Erysipelatoclostridium nov ERR2221185
179 reactions and 26 genes.

- H+ + Phosphatidylserine (14-methyl-hexadecanoyl, anteiso-C17) -> CO2 + Phosphatidylethanolamine (14-methyl-hexadecanoyl, anteiso-C17) in the cytosol. anteisoheptadecanoyl-phosphatidylserine decarboxylase (EC 4.1.1.65), encoded by ERR2221185.contigs.RAST.CDS.2685.
- Glycerol 3-phosphate + H+ + fa1coa,Iso-C14:0 CoA Isotetradecanoyl-CoA -> 1-isotetradecanoyl-sn-glycerol 3-phosphate (12-methyl-tridecanoyl, iso-C14) + CoA in the cytosol. isotetradecanoyl-glycerol-3-phosphate O-acyltransferase (EC 2.3.1.15), encoded by ERR2221185.contigs.RAST.CDS.2476 and ERR2221185.contigs.RAST.CDS.1386.
- 1-isotetradecanoyl-sn-glycerol 3-phosphate (12-methyl-tridecanoyl, iso-C14) + fa1coa,Iso-C14:0 CoA Isotetradecanoyl-CoA -> CoA + H+ + 1,2-diisotetradecanoyl-sn-glycerol 3-phosphate (12-methyl-tridecanoyl, iso-C14) in the cytosol. isotetradecanoyl-1-acylglycerol-3-phosphate O-acyltransferase (EC 2.3.1.51), encoded by ERR2221185.contigs.RAST.CDS.48.
- CTP + H+ + 1,2-diisotetradecanoyl-sn-glycerol 3-phosphate (12-methyl-tridecanoyl, iso-C14) -> CDP-1,2-diisotetradecanoylglycerol (12-methyl-tridecanoyl, iso-C14) + Diphosphate in the cytosol. isotetradecanoyl-phosphatidate cytidylyltransferase (EC 2.7.7.41), encoded by ERR2221185.contigs.RAST.CDS.1981.
- CDP-1,2-diisotetradecanoylglycerol (12-methyl-tridecanoyl, iso-C14) + Glycerol 3-phosphate -> CMP + H+ + Phosphatidylglycerophosphate (12-methyltridecanoyl, iso-C14) in the cytosol. isotetradecanoyl-CDPdiacylglycerolsn-glycerol-3-phosphate 3-phosphatidyltransferase (EC 2.7.8.5), encoded by ERR2221185.contigs.RAST.CDS.987 or ERR2221185.contigs.RAST.CDS.2202 or ERR2221185.contigs.RAST.CDS.1194.
- H2O + Phosphatidylglycerophosphate (12-methyltridecanoyl, iso-C14) -> Phosphatidylglycerol (12-methyltridecanoyl, iso-C14) + phosphate in the cytosol. isotetradecanoyl-Phosphatidylglycerophosphate phosphohydrolase (EC 3.1.3.27), encoded by ERR2221185.contigs.RAST.CDS.2377 or ERR2221185.contigs.RAST.CDS.700.
- CDP-1,2-diisotetradecanoylglycerol (12-methyl-tridecanoyl, iso-C14) + L-serine -> CMP + H+ + Phosphatidylserine (12-methyl-tridecanoyl, iso-C14) in the cytosol. isotetradecanoyl-CDPdiacylglycerol-serine O-phosphatidyltransferase (EC 2.7.8.8), encoded by ERR2221185.contigs.RAST.CDS.2686.
- H+ + Phosphatidylserine (12-methyl-tridecanoyl, iso-C14) -> CO2 + Phosphatidylethanolamine (12-methyl-tridecanoyl, iso-C14) in the cytosol. isotetradecanoyl-phosphatidylserine decarboxylase (EC 4.1.1.65), encoded by ERR2221185.contigs.RAST.CDS.2685.
- Glycerol 3-phosphate + H+ + fa3coa,Iso-C15:0 CoA Isopentadecanoyl-CoA -> 1-isopentadecanoyl-sn-glycerol 3-phosphate (13-methyl-tetradecanoyl, iso-C15) + CoA in the cytosol. isopentadecanoyl-glycerol-3-phosphate O-acyltransferase (EC 2.3.1.15), encoded by ERR2221185.contigs.RAST.CDS.2476 and ERR2221185.contigs.RAST.CDS.1386.
- 1-isopentadecanoyl-sn-glycerol 3-phosphate (13-methyl-tetradecanoyl, iso-C15) + fa3coa,Iso-C15:0 CoA Isopentadecanoyl-CoA -> CoA + H+ + 1,2-diisopentadecanoyl-sn-glycerol 3-phosphate (13-methyl-tetradecanoyl, iso-C15) in the cytosol. isopentadecanoyl-1-acylglycerol-3-phosphate O-acyltransferase (EC 2.3.1.51), encoded by ERR2221185.contigs.RAST.CDS.48.
- CTP + H+ + 1,2-diisopentadecanoyl-sn-glycerol 3-phosphate (13-methyl-tetradecanoyl, iso-C15) -> CDP-1,2-diisopentadecanoylglycerol (13-methyl-tetradecanoyl, iso-C15) + Diphosphate in the cytosol. isopentadecanoyl-phosphatidate cytidylyltransferase (EC 2.7.7.41), encoded by ERR2221185.contigs.RAST.CDS.1981.
- CDP-1,2-diisopentadecanoylglycerol (13-methyl-tetradecanoyl, iso-C15) + Glycerol 3-phosphate -> CMP + H+ + Phosphatidylglycerophosphate (13-methyltetradecanoyl, iso-C15) in the cytosol. isopentadecanoyl-CDPdiacylglycerolsn-glycerol-3-phosphate 3-phosphatidyltransferase (EC 2.7.8.5), encoded by ERR2221185.contigs.RAST.CDS.2202 or ERR2221185.contigs.RAST.CDS.987 or ERR2221185.contigs.RAST.CDS.1194.
- H2O + Phosphatidylglycerophosphate (13-methyltetradecanoyl, iso-C15) -> Phosphatidylglycerol (13-methyltetradecanoyl, iso-C15) + phosphate in the cytosol. isopentadecanoyl-Phosphatidylglycerophosphate phosphohydrolase (EC 3.1.3.27), encoded by ERR2221185.contigs.RAST.CDS.700 or ERR2221185.contigs.RAST.CDS.2377.
- CDP-1,2-diisopentadecanoylglycerol (13-methyl-tetradecanoyl, iso-C15) + L-serine -> CMP + H+ + Phosphatidylserine (13-methyl-tetradecanoyl, iso-C15) in the cytosol. isopentadecanoyl-CDPdiacylglycerol-serine O-phosphatidyltransferase (EC 2.7.8.8), encoded by ERR2221185.contigs.RAST.CDS.2686.
- H+ + Phosphatidylserine (13-methyl-tetradecanoyl, iso-C15) -> CO2 + Phosphatidylethanolamine (13-methyl-tetradecanoyl, iso-C15) in the cytosol. isopentadecanoyl-phosphatidylserine decarboxylase (EC 4.1.1.65), encoded by ERR2221185.contigs.RAST.CDS.2685.
- Glycerol 3-phosphate + H+ + fa6coa,Iso-C16:0 CoA Isohexadecanoyl-CoA -> 1-isohexadecanoyl-sn-glycerol 3-phosphate (14-methyl-pentadecanoyl, iso-C16) + CoA in the cytosol. isohexadecanoyl-glycerol-3-phosphate O-acyltransferase (EC 2.3.1.15), encoded by ERR2221185.contigs.RAST.CDS.2476 and ERR2221185.contigs.RAST.CDS.1386.
- 1-isohexadecanoyl-sn-glycerol 3-phosphate (14-methyl-pentadecanoyl, iso-C16) + fa6coa,Iso-C16:0 CoA Isohexadecanoyl-CoA -> CoA + H+ + 1,2-diisohexadecanoyl-sn-glycerol 3-phosphate (14-methyl-pentadecanoyl, iso-C16) in the cytosol. isohexadecanoyl-1-acylglycerol-3-phosphate O-acyltransferase (EC 2.3.1.51), encoded by ERR2221185.contigs.RAST.CDS.48.
- CTP + H+ + 1,2-diisohexadecanoyl-sn-glycerol 3-phosphate (14-methyl-pentadecanoyl, iso-C16) -> CDP-1,2-diisohexadecanoylglycerol (14-methyl-pentadecanoyl, iso-C16) + Diphosphate in the cytosol. isohexadecanoyl-phosphatidate cytidylyltransferase (EC 2.7.7.41), encoded by ERR2221185.contigs.RAST.CDS.1981.
- CDP-1,2-diisohexadecanoylglycerol (14-methyl-pentadecanoyl, iso-C16) + Glycerol 3-phosphate -> CMP + H+ + Phosphatidylglycerophosphate (14-methylpentadecanoyl, iso-C16) in the cytosol. isohexadecanoyl-CDPdiacylglycerolsn-glycerol-3-phosphate 3-phosphatidyltransferase (EC 2.7.8.5), encoded by ERR2221185.contigs.RAST.CDS.2202 or ERR2221185.contigs.RAST.CDS.987 or ERR2221185.contigs.RAST.CDS.1194.
- H2O + Phosphatidylglycerophosphate (14-methylpentadecanoyl, iso-C16) -> Phosphatidylglycerol (14-methylpentadecanoyl, iso-C16) + phosphate in the cytosol. isohexadecanoyl-Phosphatidylglycerophosphate phosphohydrolase (EC 3.1.3.27), encoded by ERR2221185.contigs.RAST.CDS.700 or ERR2221185.contigs.RAST.CDS.2377.
- CDP-1,2-diisohexadecanoylglycerol (14-methyl-pentadecanoyl, iso-C16) + L-serine -> CMP + H+ + Phosphatidylserine (14-methyl-pentadecanoyl, iso-C16) in the cytosol. isohexadecanoyl-CDPdiacylglycerol-serine O-phosphatidyltransferase (EC 2.7.8.8), encoded by ERR2221185.contigs.RAST.CDS.2686.
- H+ + Phosphatidylserine (14-methyl-pentadecanoyl, iso-C16) -> CO2 + Phosphatidylethanolamine (14-methyl-pentadecanoyl, iso-C16) in the cytosol. isohexadecanoyl-phosphatidylserine decarboxylase (EC 4.1.1.65), encoded by ERR2221185.contigs.RAST.CDS.2685.
- Glycerol 3-phosphate + fa11coa, Iso-C17:0 CoA Isoheptadecanoyl-CoA -> 1-isoheptadecanoyl-sn-glycerol 3-phosphate (15-methyl-hexadecanoyl, iso-C17) + CoA in the cytosol. isoheptadecanoyl-glycerol-3-phosphate O-acyltransferase (EC 2.3.1.15), encoded by ERR2221185.contigs.RAST.CDS.2476 and ERR2221185.contigs.RAST.CDS.1386.
- 1-isoheptadecanoyl-sn-glycerol 3-phosphate (15-methyl-hexadecanoyl, iso-C17) + fa11coa, Iso-C17:0 CoA Isoheptadecanoyl-CoA -> CoA + 1,2-diisoheptadecanoyl-sn-glycerol 3-phosphate (15-methyl-hexadecanoyl, iso-C17) in the cytosol. isoheptadecanoyl-1-acylglycerol-3-phosphate O-acyltransferase (EC 2.3.1.51), encoded by ERR2221185.contigs.RAST.CDS.48.
- CTP + H+ + 1,2-diisoheptadecanoyl-sn-glycerol 3-phosphate (15-methyl-hexadecanoyl, iso-C17) -> CDP-1,2-diisoheptadecanoylglycerol (15-methyl-hexadecanoyl, iso-C17) + Diphosphate in the cytosol. isoheptadecanoyl-phosphatidate cytidylyltransferase (EC 2.7.7.41), encoded by ERR2221185.contigs.RAST.CDS.1981.
- CDP-1,2-diisoheptadecanoylglycerol (15-methyl-hexadecanoyl, iso-C17) + Glycerol 3-phosphate -> CMP + H+ + Phosphatidylglycerophosphate (15-methyl-hexadecanoyl, iso-C17) in the cytosol. isoheptadecanoyl-CDPdiacylglycerolsn-glycerol-3-phosphate 3-phosphatidyltransferase (EC 2.7.8.5), encoded by ERR2221185.contigs.RAST.CDS.1194 or ERR2221185.contigs.RAST.CDS.987 or ERR2221185.contigs.RAST.CDS.2202.
- H2O + Phosphatidylglycerophosphate (15-methyl-hexadecanoyl, iso-C17) -> Phosphatidylglycerol (15-methyl-hexadecanoyl, iso-C17) + phosphate in the cytosol. isoheptadecanoyl-Phosphatidylglycerophosphate phosphohydrolase (EC 3.1.3.27), encoded by ERR2221185.contigs.RAST.CDS.2377 or ERR2221185.contigs.RAST.CDS.700.
- CDP-1,2-diisoheptadecanoylglycerol (15-methyl-hexadecanoyl, iso-C17) + L-serine -> CMP + H+ + Phosphatidylserine (15-methyl-hexadecanoyl, iso-C17) in the cytosol. isoheptadecanoyl-CDPdiacylglycerol-serine O-phosphatidyltransferase (EC 2.7.8.8), encoded by ERR2221185.contigs.RAST.CDS.2686.
- H+ + Phosphatidylserine (15-methyl-hexadecanoyl, iso-C17) -> CO2 + Phosphatidylethanolamine (15-methyl-hexadecanoyl, iso-C17) in the cytosol. isoheptadecanoyl-phosphatidylserine decarboxylase (EC 4.1.1.65), encoded by ERR2221185.contigs.RAST.CDS.2685.
- CTP + Glycerol 3-phosphate + H+ -> CDPglycerol + Diphosphate in the cytosol. glycerol-3-phosphate cytidylyltransferase (EC 2.7.7.39), encoded by ERR2221185.contigs.RAST.CDS.2335 or ERR2221185.contigs.RAST.CDS.479 or ERR2221185.contigs.RAST.CDS.28 or ERR2221185.contigs.RAST.CDS.118 or ERR2221185.contigs.RAST.CDS.1506.
- Glycerol 3-phosphate + NAD+ <-> Dihydroxyacetone phosphate + H+ + NADH in the cytosol. Glycerol-3-Phosphate Dehydrogenase (NAD) (EC 1.1.1.94), encoded by ERR2221185.contigs.RAST.CDS.617.
- Dihydroxyacetone phosphate + H2O -> glycerone + phosphate in the cytosol. Alkaline Phosphatase (EC 3.1.3.1), encoded by ERR2221185.contigs.RAST.CDS.2813.
- Glycerol 3-phosphate + NADP+ -> Dihydroxyacetone phosphate + H+ + NADPH in the cytosol. glycerol-3-phosphate dehydrogenase (NADP) (EC 1.1.1.94), encoded by ERR2221185.contigs.RAST.CDS.617.
- CDP-1,2-ditetradecanoylglycerol + L-serine -> CMP + H+ + phosphatidylserine (ditetradecanoyl, n-C14:0) in the cytosol. Phosphatidylserine syntase (n-C14:0) (EC 2.7.8.8), encoded by ERR2221185.contigs.RAST.CDS.2686.
- H+ + phosphatidylserine (ditetradecanoyl, n-C14:0) -> CO2 + phosphatidylethanolamine (ditetradecanoyl, n-C14:0) in the cytosol. Phosphatidylserine decarboxylase (n-C14:0) (EC 4.1.1.65), encoded by ERR2221185.contigs.RAST.CDS.2685.
- Acetyl-CoA + H2O + 2,3,4,5-Tetrahydrodipicolinate <-> N Acetyl L 2 amino 6 oxopimelate + CoA in the cytosol. apolipoprotein N acyl transferase (EC 2.3.1.-), encoded by ERR2221185.contigs.RAST.CDS.2192.
- 1,2-Diacyl-sn-glycerol (didodecanoyl, n-C12:0) + ATP -> ADP + H+ + 1,2-didodecanoyl-sn-glycerol 3-phosphate in the cytosol. diacylglycerol kinase (n-C12:0) (EC 2.7.1.107), encoded by ERR2221185.contigs.RAST.CDS.1054.
- 1,2-Diacyl-sn-glycerol (ditetradecanoyl, n-C14:0) + ATP -> ADP + H+ + 1,2-ditetradecanoyl-sn-glycerol 3-phosphate in the cytosol. diacylglycerol kinase (n-C14:0) (EC 2.7.1.107), encoded by ERR2221185.contigs.RAST.CDS.1054.
- 1,2-Diacyl-sn-glycerol (ditetradec-7-enoyl, n-C14:1) + ATP -> ADP + H+ + 1,2-ditetradec-7-enoyl-sn-glycerol 3-phosphate in the cytosol. diacylglycerol kinase (n-C14:1) (EC 2.7.1.107), encoded by ERR2221185.contigs.RAST.CDS.1054.
- 1,2-Diacyl-sn-glycerol (dihexadecanoyl, n-C16:0) + ATP -> ADP + H+ + 1,2-dihexadecanoyl-sn-glycerol 3-phosphate in the cytosol. diacylglycerol kinase (n-C16:0) (EC 2.7.1.107), encoded by ERR2221185.contigs.RAST.CDS.1054.
- 1,2-Diacyl-sn-glycerol (dihexadec-9-enoyl, n-C16:1) + ATP -> ADP + H+ + 1,2-dihexadec-9-enoyl-sn-glycerol 3-phosphate in the cytosol. diacylglycerol kinase (n-C16:1) (EC 2.7.1.107), encoded by ERR2221185.contigs.RAST.CDS.1054.
- 1,2-Diacyl-sn-glycerol (dioctadecanoyl, n-C18:0) + ATP -> ADP + H+ + 1,2-dioctadecanoyl-sn-glycerol 3-phosphate in the cytosol. diacylglycerol kinase (n-C18:0) (EC 2.7.1.107), encoded by ERR2221185.contigs.RAST.CDS.1054.
- 1,2-Diacyl-sn-glycerol (dioctadec-11-enoyl, n-C18:1) + ATP -> ADP + H+ + 1,2-dioctadec-11-enoyl-sn-glycerol 3-phosphate in the cytosol. diacylglycerol kinase (n-C18:1) (EC 2.7.1.107), encoded by ERR2221185.contigs.RAST.CDS.1054.
- sn-Glycero-3-phosphocholine + H2O -> Choline + Glycerol 3-phosphate + H+ in the cytosol. Glycerophosphodiester Phosphodiesterase (Glycerophosphocholine) (EC 3.1.4.2, 3.1.4.46), encoded by ERR2221185.contigs.RAST.CDS.2841.
- 1,2-Dianteisoheptadecanoyl-sn-glycerol + ATP -> ADP + H+ + 1,2-dianteisoheptadecanoyl-sn-glycerol 3-phosphate (14-methyl-hexadecanoyl, anteiso-C17) in the cytosol. anteisoheptadecanoyl-Diacylglycerol kinase (EC 2.7.1.107), encoded by ERR2221185.contigs.RAST.CDS.1054.
- 1,2-Dianteisopentadecanoyl-sn-glycerol + ATP -> ADP + H+ + 1,2-dianteisopentadecanoyl-sn-glycerol 3-phosphate (12-methyl-tetradecanoyl, anteiso-C15) in the cytosol. anteisopentadecanoyl-Diacylglycerol kinase (EC 2.7.1.107), encoded by ERR2221185.contigs.RAST.CDS.1054.
- 1,2-Diisoheptadecanoyl-sn-glycerol + ATP -> ADP + H+ + 1,2-diisoheptadecanoyl-sn-glycerol 3-phosphate (15-methyl-hexadecanoyl, iso-C17) in the cytosol. isoheptadecanoyl-Diacylglycerol kinase (EC 2.7.1.107), encoded by ERR2221185.contigs.RAST.CDS.1054.
- 1,2-Diisohexadecanoyl-sn-glycerol + ATP -> ADP + H+ + 1,2-diisohexadecanoyl-sn-glycerol 3-phosphate (14-methyl-pentadecanoyl, iso-C16) in the cytosol. isohexadecanoyl-Diacylglycerol kinase (EC 2.7.1.107), encoded by ERR2221185.contigs.RAST.CDS.1054.
- 1,2-Diisopentadecanoyl-sn-glycerol + ATP -> ADP + H+ + 1,2-diisopentadecanoyl-sn-glycerol 3-phosphate (13-methyl-tetradecanoyl, iso-C15) in the cytosol. isopentadecanoyl-Diacylglycerol kinase (EC 2.7.1.107), encoded by ERR2221185.contigs.RAST.CDS.1054.
- 1,2-Diisotetradecanoyl-sn-glycerol + ATP -> ADP + H+ + 1,2-diisotetradecanoyl-sn-glycerol 3-phosphate (12-methyl-tridecanoyl, iso-C14) in the cytosol. isotetradecanoyl-Diacylglycerol kinase (EC 2.7.1.107), encoded by ERR2221185.contigs.RAST.CDS.1054.
- 1-Acyl-sn-glycero-3-phosphoethanolamine (n-C12:0) + H2O -> laurate + sn-Glycero-3-phosphoethanolamine + H+ in the cytosol. Lysophospholipase L1 (2-acylglycerophosphoethanolamine, n-C12:0) (EC 3.1.1.5), encoded by ERR2221185.contigs.RAST.CDS.1192 or ERR2221185.contigs.RAST.CDS.780.
- sn-Glycero-3-phosphoethanolamine + H2O -> Ethanolamine + Glycerol 3-phosphate + H+ in the cytosol. Glycerophosphodiester phosphodiesterase (Glycerophosphoethanolamine) (EC 3.1.4.46), encoded by ERR2221185.contigs.RAST.CDS.2841.
- 1-Acyl-sn-glycero-3-phosphoethanolamine (n-C14:0) + H2O -> sn-Glycero-3-phosphoethanolamine + H+ + tetradecanoate (n-C14:0) in the cytosol. Lysophospholipase L1 (2-acylglycerophosphoethanolamine, n-C14:0) (EC 3.1.1.5), encoded by ERR2221185.contigs.RAST.CDS.780 or ERR2221185.contigs.RAST.CDS.1192.
- 1-Acyl-sn-glycero-3-phosphoethanolamine (n-C14:1) + H2O -> sn-Glycero-3-phosphoethanolamine + H+ + tetradecenoate (n-C14:1) in the cytosol. Lysophospholipase L1 (2-acylglycerophosphoethanolamine, n-C14:1) (EC 3.1.1.5), encoded by ERR2221185.contigs.RAST.CDS.1192 or ERR2221185.contigs.RAST.CDS.780.
- 1-Acyl-sn-glycero-3-phosphoethanolamine (n-C16:0) + H2O -> sn-Glycero-3-phosphoethanolamine + H+ + Hexadecanoate (n-C16:0) in the cytosol. Lysophospholipase L1 (2-acylglycerophosphoethanolamine, n-C16:0) (EC 3.1.1.5), encoded by ERR2221185.contigs.RAST.CDS.1192 or ERR2221185.contigs.RAST.CDS.780.
- 1-Acyl-sn-glycero-3-phosphoethanolamine (n-C16:1) + H2O -> sn-Glycero-3-phosphoethanolamine + H+ + Hexadecenoate (n-C16:1) in the cytosol. Lysophospholipase L1 (2-acylglycerophosphoethanolamine, n-C16:1) (EC 3.1.1.5), encoded by ERR2221185.contigs.RAST.CDS.1192 or ERR2221185.contigs.RAST.CDS.780.
- 1-Acyl-sn-glycero-3-phosphoethanolamine (n-C18:0) + H2O -> sn-Glycero-3-phosphoethanolamine + H+ + octadecanoate (n-C18:0) in the cytosol. Lysophospholipase L1 (2-acylglycerophosphoethanolamine, n-C18:0) (EC 3.1.1.5), encoded by ERR2221185.contigs.RAST.CDS.780 or ERR2221185.contigs.RAST.CDS.1192.
- 1-Acyl-sn-glycero-3-phosphoethanolamine (n-C18:1) + H2O -> sn-Glycero-3-phosphoethanolamine + H+ + octadecenoate (n-C18:1) in the cytosol. Lysophospholipase L1 (2-acylglycerophosphoethanolamine, n-C18:1) (EC 3.1.1.5), encoded by ERR2221185.contigs.RAST.CDS.780 or ERR2221185.contigs.RAST.CDS.1192.
- 1-Acyl-sn-glycero-3-phosphoglycerol (n-C12:0) + H2O -> laurate + Glycerophosphoglycerol + H+ in the cytosol. Lysophospholipase L1 (2-acylglycerophosphoglycerol, n-C12:0) (EC 3.1.1.5), encoded by ERR2221185.contigs.RAST.CDS.780 or ERR2221185.contigs.RAST.CDS.1192.
- Glycerophosphoglycerol + H2O -> Glycerol 3-phosphate + Glycerol + H+ in the cytosol. Glycerophosphodiester phosphodiesterase (Glycerophosphoglycerol) (EC 3.1.4.46), encoded by ERR2221185.contigs.RAST.CDS.2841.
- 1-Acyl-sn-glycero-3-phosphoglycerol (n-C14:0) + H2O -> Glycerophosphoglycerol + H+ + tetradecanoate (n-C14:0) in the cytosol. Lysophospholipase L1 (2-acylglycerophosphoglycerol, n-C14:0) (EC 3.1.1.5), encoded by ERR2221185.contigs.RAST.CDS.780 or ERR2221185.contigs.RAST.CDS.1192.
- 1-Acyl-sn-glycero-3-phosphoglycerol (n-C14:1) + H2O -> Glycerophosphoglycerol + H+ + tetradecenoate (n-C14:1) in the cytosol. Lysophospholipase L1 (2-acylglycerophosphoglycerol, n-C14:1) (EC 3.1.1.5), encoded by ERR2221185.contigs.RAST.CDS.1192 or ERR2221185.contigs.RAST.CDS.780.
- 1-Acyl-sn-glycero-3-phosphoglycerol (n-C16:0) + H2O -> Glycerophosphoglycerol + H+ + Hexadecanoate (n-C16:0) in the cytosol. Lysophospholipase L1 (2-acylglycerophosphoglycerol, n-C16:0) (EC 3.1.1.5), encoded by ERR2221185.contigs.RAST.CDS.780 or ERR2221185.contigs.RAST.CDS.1192.
- 1-Acyl-sn-glycero-3-phosphoglycerol (n-C16:1) + H2O -> Glycerophosphoglycerol + H+ + Hexadecenoate (n-C16:1) in the cytosol. Lysophospholipase L1 (2-acylglycerophosphoglycerol, n-C16:1) (EC 3.1.1.5), encoded by ERR2221185.contigs.RAST.CDS.1192 or ERR2221185.contigs.RAST.CDS.780.
- 1-Acyl-sn-glycero-3-phosphoglycerol (n-C18:0) + H2O -> Glycerophosphoglycerol + H+ + octadecanoate (n-C18:0) in the cytosol. Lysophospholipase L1 (2-acylglycerophosphoglycerol, n-C18:0) (EC 3.1.1.5), encoded by ERR2221185.contigs.RAST.CDS.780 or ERR2221185.contigs.RAST.CDS.1192.
- 1-Acyl-sn-glycero-3-phosphoglycerol (n-C18:1) + H2O -> Glycerophosphoglycerol + H+ + octadecenoate (n-C18:1) in the cytosol. Lysophospholipase L1 (2-acylglycerophosphoglycerol, n-C18:1) (EC 3.1.1.5), encoded by ERR2221185.contigs.RAST.CDS.1192 or ERR2221185.contigs.RAST.CDS.780.
- 2-dodecanoyl-sn-glycerol 3-phosphate + H2O -> laurate + Glycerol 3-phosphate + 2 H+ in the cytosol. Lysophospholipase L2 (2-acylglycerophosphotidate, n-C12:0) (EC 3.1.1.5), encoded by ERR2221185.contigs.RAST.CDS.780 or ERR2221185.contigs.RAST.CDS.1192.
- 2-tetradecanoyl-sn-glycerol 3-phosphate + H2O -> Glycerol 3-phosphate + 2 H+ + tetradecanoate (n-C14:0) in the cytosol. Lysophospholipase L2 (2-acylglycerophosphotidate, n-C14:0) (EC 3.1.1.5), encoded by ERR2221185.contigs.RAST.CDS.780 or ERR2221185.contigs.RAST.CDS.1192.
- 2-tetradec-7-enoyl-sn-glycerol 3-phosphate + H2O -> Glycerol 3-phosphate + 2 H+ + tetradecenoate (n-C14:1) in the cytosol. Lysophospholipase L2 (2-acylglycerophosphotidate, n-C14:1) (EC 3.1.1.5), encoded by ERR2221185.contigs.RAST.CDS.1192 or ERR2221185.contigs.RAST.CDS.780.
- 2-hexadecanoyl-sn-glycerol 3-phosphate + H2O -> Glycerol 3-phosphate + 2 H+ + Hexadecanoate (n-C16:0) in the cytosol. Lysophospholipase L2 (2-acylglycerophosphotidate, n-C16:0) (EC 3.1.1.5), encoded by ERR2221185.contigs.RAST.CDS.780 or ERR2221185.contigs.RAST.CDS.1192.
- 2-hexadec-9-enoyl-sn-glycerol 3-phosphate + H2O -> Glycerol 3-phosphate + 2 H+ + Hexadecenoate (n-C16:1) in the cytosol. Lysophospholipase L2 (2-acylglycerophosphotidate, n-C16:1) (EC 3.1.1.5), encoded by ERR2221185.contigs.RAST.CDS.780 or ERR2221185.contigs.RAST.CDS.1192.
- 2-octadecanoyl-sn-glycerol 3-phosphate + H2O -> Glycerol 3-phosphate + 2 H+ + octadecanoate (n-C18:0) in the cytosol. Lysophospholipase L2 (2-acylglycerophosphotidate, n-C18:0) (EC 3.1.1.5), encoded by ERR2221185.contigs.RAST.CDS.1192 or ERR2221185.contigs.RAST.CDS.780.
- 2-octadec-11-enoyl-sn-glycerol 3-phosphate + H2O -> Glycerol 3-phosphate + 2 H+ + octadecenoate (n-C18:1) in the cytosol. Lysophospholipase L2 (2-acylglycerophosphotidate, n-C18:1) (EC 3.1.1.5), encoded by ERR2221185.contigs.RAST.CDS.1192 or ERR2221185.contigs.RAST.CDS.780.
- 2-Acyl-sn-glycero-3-phosphoethanolamine (n-C12:0) + H2O -> laurate + sn-Glycero-3-phosphoethanolamine + H+ in the cytosol. Lysophospholipase L2 (2-acylglycerophosphoethanolamine, n-C12:0) (EC 3.1.1.5), encoded by ERR2221185.contigs.RAST.CDS.780 or ERR2221185.contigs.RAST.CDS.1192.
- 2-Acyl-sn-glycero-3-phosphoethanolamine (n-C14:0) + H2O -> sn-Glycero-3-phosphoethanolamine + H+ + tetradecanoate (n-C14:0) in the cytosol. Lysophospholipase L2 (2-acylglycerophosphoethanolamine, n-C14:0) (EC 3.1.1.5), encoded by ERR2221185.contigs.RAST.CDS.1192 or ERR2221185.contigs.RAST.CDS.780.
- 2-Acyl-sn-glycero-3-phosphoethanolamine (n-C14:1) + H2O -> sn-Glycero-3-phosphoethanolamine + H+ + tetradecenoate (n-C14:1) in the cytosol. Lysophospholipase L2 (2-acylglycerophosphoethanolamine, n-C14:1) (EC 3.1.1.5), encoded by ERR2221185.contigs.RAST.CDS.1192 or ERR2221185.contigs.RAST.CDS.780.
- 2-Acyl-sn-glycero-3-phosphoethanolamine (n-C16:0) + H2O -> sn-Glycero-3-phosphoethanolamine + H+ + Hexadecanoate (n-C16:0) in the cytosol. Lysophospholipase L2 (2-acylglycerophosphoethanolamine, n-C16:0) (EC 3.1.1.5), encoded by ERR2221185.contigs.RAST.CDS.1192 or ERR2221185.contigs.RAST.CDS.780.
- 2-Acyl-sn-glycero-3-phosphoethanolamine (n-C16:1) + H2O -> sn-Glycero-3-phosphoethanolamine + H+ + Hexadecenoate (n-C16:1) in the cytosol. Lysophospholipase L2 (2-acylglycerophosphoethanolamine, n-C16:1) (EC 3.1.1.5), encoded by ERR2221185.contigs.RAST.CDS.780 or ERR2221185.contigs.RAST.CDS.1192.
- 2-Acyl-sn-glycero-3-phosphoethanolamine (n-C18:0) + H2O -> sn-Glycero-3-phosphoethanolamine + H+ + octadecanoate (n-C18:0) in the cytosol. Lysophospholipase L2 (2-acylglycerophosphoethanolamine, n-C18:0) (EC 3.1.1.5), encoded by ERR2221185.contigs.RAST.CDS.780 or ERR2221185.contigs.RAST.CDS.1192.
- 2-Acyl-sn-glycero-3-phosphoethanolamine (n-C18:1) + H2O -> sn-Glycero-3-phosphoethanolamine + H+ + octadecenoate (n-C18:1) in the cytosol. Lysophospholipase L2 (2-acylglycerophosphoethanolamine, n-C18:1) (EC 3.1.1.5), encoded by ERR2221185.contigs.RAST.CDS.780 or ERR2221185.contigs.RAST.CDS.1192.
- 2-Acyl-sn-glycero-3-phosphoglycerol (n-C12:0) + H2O -> laurate + Glycerophosphoglycerol + H+ in the cytosol. Lysophospholipase L2 (2-acylglycerophosphoglycerol, n-C12:0) (EC 3.1.1.5), encoded by ERR2221185.contigs.RAST.CDS.780 or ERR2221185.contigs.RAST.CDS.1192.
- 2-Acyl-sn-glycero-3-phosphoglycerol (n-C14:0) + H2O -> Glycerophosphoglycerol + H+ + tetradecanoate (n-C14:0) in the cytosol. Lysophospholipase L2 (2-acylglycerophosphoglycerol, n-C14:0) (EC 3.1.1.5), encoded by ERR2221185.contigs.RAST.CDS.780 or ERR2221185.contigs.RAST.CDS.1192.
- 2-Acyl-sn-glycero-3-phosphoglycerol (n-C14:1) + H2O -> Glycerophosphoglycerol + H+ + tetradecenoate (n-C14:1) in the cytosol. Lysophospholipase L2 (2-acylglycerophosphoglycerol, n-C14:1) (EC 3.1.1.5), encoded by ERR2221185.contigs.RAST.CDS.1192 or ERR2221185.contigs.RAST.CDS.780.
- 2-Acyl-sn-glycero-3-phosphoglycerol (n-C16:0) + H2O -> Glycerophosphoglycerol + H+ + Hexadecanoate (n-C16:0) in the cytosol. Lysophospholipase L2 (2-acylglycerophosphoglycerol, n-C16:0) (EC 3.1.1.5), encoded by ERR2221185.contigs.RAST.CDS.1192 or ERR2221185.contigs.RAST.CDS.780.
- 2-Acyl-sn-glycero-3-phosphoglycerol (n-C16:1) + H2O -> Glycerophosphoglycerol + H+ + Hexadecenoate (n-C16:1) in the cytosol. Lysophospholipase L2 (2-acylglycerophosphoglycerol, n-C16:1) (EC 3.1.1.5), encoded by ERR2221185.contigs.RAST.CDS.780 or ERR2221185.contigs.RAST.CDS.1192.
- 2-Acyl-sn-glycero-3-phosphoglycerol (n-C18:0) + H2O -> Glycerophosphoglycerol + H+ + octadecanoate (n-C18:0) in the cytosol. Lysophospholipase L2 (2-acylglycerophosphoglycerol, n-C18:0) (EC 3.1.1.5), encoded by ERR2221185.contigs.RAST.CDS.780 or ERR2221185.contigs.RAST.CDS.1192.
- 2-Acyl-sn-glycero-3-phosphoglycerol (n-C18:1) + H2O -> Glycerophosphoglycerol + H+ + octadecenoate (n-C18:1) in the cytosol. Lysophospholipase L2 (2-acylglycerophosphoglycerol, n-C18:1) (EC 3.1.1.5), encoded by ERR2221185.contigs.RAST.CDS.780 or ERR2221185.contigs.RAST.CDS.1192.